699246.3 (emmamglass/ProbioticsAndWomensHealth): Amino sugar and nucleotide sugar metabolism
Organism: Mageeibacillus indolicus UPII9-5
15 reactions and 17 genes.
The model file names no subsystems; reactions are grouped by the subsystem or pathway that their identifiers have in BiGG, VMH, KEGG or MetaCyc, so a group may be only a fragment of its pathway.
Identifiers like coj:CORN_1401 are KEGG genes, often of other species, which seem to stand in for this genome's matching genes.

1. acetyl-CoA:UDP-4-amino-4,6-dideoxy-N-acetyl-beta-L-altrosamine 4-N-acetyltransferase (rxn16683_c), EC 2.3.1.-, 2.3.1.202
   Acetyl-CoA + UDP-2-acetamido-4-amino-2,4,6-trideoxy-beta-L-altrose => CoA + UDP-2,4-bis(acetamido)-2,4,6-trideoxy-beta-L-altropyranose + H+  (cytosol)
   Genes: coj:CORN_1401

2. Udp-4-Deoxy-4-Formamido-L-Arabinose:Undecaprenyl-Phosphate 4-Deoxy-4-Formamido-L-Arabinosyltransferase (rxn07476_c), EC 2.4.2.-, 2.7.8.30
   Undecaprenylphosphate + UDP-L-Ara4FN + H+ <=> Undecaprenyl phosphate alpha-L-Ara4FN + UDP  (cytosol)
   Genes: bstg:WT74_09735 or gme:Gmet_0885

3. chitobiose N-acetylglucosaminohydrolase (rxn15005_c), EC 3.2.1.52
   Chitobiose + H2O <=> 2 N-Acetyl-beta-D-glucosamine  (cytosol)
   Genes: abra:BN85314460 or aak:AA2016_0161 or aaxa:NCTC10138_00181

4. N-acetyl-D-glucosamine 2-epimerase (rxn15161_c), EC 5.1.3.8
   N-Acetyl-beta-D-glucosamine <=> N-Acetyl-D-mannosamine  (cytosol)
   Genes: clo:HMPREF0868_0510

5. N-Acetylneuraminate pyruvate-lyase (N-acetyl-D-mannosamine-forming) (rxn15267_c), EC 4.1.3.3
   5-acetamido-3,5-dideoxy-D-glycero-beta-D-galacto-non-2-ulopyranosonate <=> Pyruvate + N-Acetyl-D-mannosamine  (cytosol)
   Genes: clo:HMPREF0868_0505

6. N-Acetyl-D-glucosamine-6-phosphate amidohydrolase (rxn01484_c), EC 3.5.1.25
   N-Acetyl-D-glucosamine 6-phosphate + H2O <=> Acetate + D-Glucosamine phosphate  (cytosol)
   Genes: clo:HMPREF0868_0504

7. D-Glucosamine-6-Phosphate Aminohydrolase (Ketol Isomerizing) (rxn15061_c), EC 3.5.99.6
   H2O + D-Glucosamine phosphate <=> NH3 + 6-O-phosphonato-beta-D-fructofuranose  (cytosol)
   Genes: clo:HMPREF0868_0576

8. Phosphoglucosamine Mutase (rxn32450_c), EC 5.4.2.10
   D-Glucosamine phosphate <=> D-Glucosamine1-phosphate  (cytosol)
   Genes: clo:HMPREF0868_1452

9. Glucosamine-1-Phosphate N-Acetyltransferase (rxn30020_c), EC 2.3.1.157
   D-Glucosamine1-phosphate + Acetyl-CoA => CoA + H+ + N-Acetyl-D-glucosamine1-phosphate  (cytosol)
   Genes: det:DET0529 or clo:HMPREF0868_1608

10. Udp-N-Acetylglucosamine Diphosphorylase (rxn30068_c), EC 2.7.7.23
   UTP + N-Acetyl-D-glucosamine1-phosphate <=> PPi + UDP-N-acetylglucosamine  (cytosol)
   Genes: det:DET0529 or clo:HMPREF0868_1608

11. Phosphoenolpyruvate:Udp-N-Acetyl-D-Glucosamine 1-Carboxyvinyl-Transferase (rxn00461_c), EC 2.5.1.7
   UDP-N-acetylglucosamine + Phosphoenolpyruvate => UDP-N-acetylglucosamine enolpyruvate + Phosphate  (cytosol)
   Genes: clo:HMPREF0868_1280

12. UDP-N-acetylmuramate:NADP+ oxidoreductase (rxn02285_c), EC 1.1.1.158, 1.3.1.98
   NADP + UDP-MurNAc <=> NADPH + H+ + UDP-N-acetylglucosamine enolpyruvate  (cytosol)
   Genes: clo:HMPREF0868_1263

13. UDP-N-acetylmuramate:NADP+ oxidoreductase (rxn02284_c), EC 1.1.1.158, 1.3.1.98
   UDP-MurNAc + NAD <=> NADH + H+ + UDP-N-acetylglucosamine enolpyruvate  (cytosol)
   Genes: clo:HMPREF0868_1263

14. UDP-N-acetyl-D-glucosamine 2-epimerase (rxn00297_c), EC 5.1.3.14
   UDP-N-acetylglucosamine <=> UDP-N-acetyl-D-mannosamine  (cytosol)
   Genes: clo:HMPREF0868_1600

15. Atp:D-Glucosamine 6-Phosphotransferase (rxn31936_c), EC 2.7.1.1, 2.7.1.8
   GLUM + ATP <=> ADP + H+ + D-Glucosamine phosphate  (cytosol)
   Genes: fsa:C5Q98_06700

Genes: coj:CORN_1401, bstg:WT74_09735, gme:Gmet_0885, clo:HMPREF0868_1280, abra:BN85314460, aak:AA2016_0161, aaxa:NCTC10138_00181, clo:HMPREF0868_0504, clo:HMPREF0868_1600, clo:HMPREF0868_0510, det:DET0529, clo:HMPREF0868_1608, clo:HMPREF0868_0576, clo:HMPREF0868_0505, clo:HMPREF0868_1452, fsa:C5Q98_06700, clo:HMPREF0868_1263